One subsystem of ecModel_batch (SysBioChalmers/EnzymeConstrained_humanModels), a genome-scale metabolic model of Homo sapiens: 275 reactions and 51 genes (part 2 of 2).

- 2.1786e-05 prot_P08684 [extracellular] + pmet_HMR_2458 [endoplasmic reticulum] => 12(13)-EpOME [endoplasmic reticulum] + H2O [endoplasmic reticulum] + NADP+ [endoplasmic reticulum]. (No15), encoded by CYP3A4.
- 2.1786e-05 prot_P24462 [extracellular] + pmet_HMR_2458 [endoplasmic reticulum] => 12(13)-EpOME [endoplasmic reticulum] + H2O [endoplasmic reticulum] + NADP+ [endoplasmic reticulum]. (No16), encoded by CYP3A7.
- 1.177e-05 prot_P33261 [extracellular] + pmet_HMR_2458 [endoplasmic reticulum] => 12(13)-EpOME [endoplasmic reticulum] + H2O [endoplasmic reticulum] + NADP+ [endoplasmic reticulum]. (No17), encoded by CYP2C19.
- 2.1786e-05 prot_Q96SQ9 [extracellular] + pmet_HMR_2458 [endoplasmic reticulum] => 12(13)-EpOME [endoplasmic reticulum] + H2O [endoplasmic reticulum] + NADP+ [endoplasmic reticulum]. (No18), encoded by CYP2S1.
- 0.0006065 prot_Q9HBI6 [extracellular] + pmet_HMR_2458 [endoplasmic reticulum] => 12(13)-EpOME [endoplasmic reticulum] + H2O [endoplasmic reticulum] + NADP+ [endoplasmic reticulum]. (No19), encoded by CYP4F11.
- 2.1786e-05 prot_Q86W10 [extracellular] + pmet_HMR_2458 [endoplasmic reticulum] => 12(13)-EpOME [endoplasmic reticulum] + H2O [endoplasmic reticulum] + NADP+ [endoplasmic reticulum]. (No20), encoded by CYP4Z1.
- 2.1786e-05 prot_Q9HCS2 [extracellular] + pmet_HMR_2458 [endoplasmic reticulum] => 12(13)-EpOME [endoplasmic reticulum] + H2O [endoplasmic reticulum] + NADP+ [endoplasmic reticulum]. (No21), encoded by CYP4F12.
- 2.1786e-05 prot_Q8N118 [extracellular] + pmet_HMR_2458 [endoplasmic reticulum] => 12(13)-EpOME [endoplasmic reticulum] + H2O [endoplasmic reticulum] + NADP+ [endoplasmic reticulum]. (No22), encoded by CYP4X1.
- 2.1786e-05 prot_P98187 [extracellular] + pmet_HMR_2458 [endoplasmic reticulum] => 12(13)-EpOME [endoplasmic reticulum] + H2O [endoplasmic reticulum] + NADP+ [endoplasmic reticulum]. (No23), encoded by CYP4F8.
- 1.177e-05 prot_P20813 [extracellular] + pmet_HMR_2458 [endoplasmic reticulum] => 12(13)-EpOME [endoplasmic reticulum] + H2O [endoplasmic reticulum] + NADP+ [endoplasmic reticulum]. (No24), encoded by CYP2B6.
- 2.1786e-05 prot_P24903 [extracellular] + pmet_HMR_2458 [endoplasmic reticulum] => 12(13)-EpOME [endoplasmic reticulum] + H2O [endoplasmic reticulum] + NADP+ [endoplasmic reticulum]. (No25), encoded by CYP2F1.
- 2.1786e-05 prot_Q16696 [extracellular] + pmet_HMR_2458 [endoplasmic reticulum] => 12(13)-EpOME [endoplasmic reticulum] + H2O [endoplasmic reticulum] + NADP+ [endoplasmic reticulum]. (No26), encoded by CYP2A13.
- 2.1786e-05 prot_P20853 [extracellular] + pmet_HMR_2458 [endoplasmic reticulum] => 12(13)-EpOME [endoplasmic reticulum] + H2O [endoplasmic reticulum] + NADP+ [endoplasmic reticulum]. (No27), encoded by CYP2A7.
- 1.177e-05 prot_P11509 [extracellular] + pmet_HMR_2458 [endoplasmic reticulum] => 12(13)-EpOME [endoplasmic reticulum] + H2O [endoplasmic reticulum] + NADP+ [endoplasmic reticulum]. (No28), encoded by CYP2A6.
- 9(10)-EpOME + H2O => pmet_HMR_2459 in the cytosol. (arm), encoded by EPHX2 or EPHX1.
- pmet_HMR_2459 [cytosol] + 5.5556e-05 prot_P34913 [extracellular] => 9,10-hydroxyoctadec-12(Z)-enoate [cytosol]. (No1), encoded by EPHX2.
- 9,10-hydroxyoctadec-12(Z)-enoate => pmet_HMR_2459_REV in the cytosol. (reversible) (arm), encoded by EPHX2 or EPHX1.
- 5.5556e-05 prot_P34913 [extracellular] + pmet_HMR_2459_REV [cytosol] => 9(10)-EpOME [cytosol] + H2O [cytosol]. (reversible) (No1), encoded by EPHX2.
- 0.00020745 prot_P07099 [extracellular] + pmet_HMR_2459_REV [cytosol] => 9(10)-EpOME [cytosol] + H2O [cytosol]. (reversible) (No2), encoded by EPHX1.
- 9,10-hydroxyoctadec-12(Z)-enoate + UDP-glucuronate => pmet_HMR_2463_REV in the cytosol. (reversible) (arm), encoded by UGT2B10 or UGT2A3 or UGT2B28 or UGT3A1 or UGT2B4 or UGT1A6 or UGT3A2 or UGT2B7 or UGT2A1 or UGT2B15 or UGT2B17 or UGT2B11 or UGT1A5 or UGT1A1 or ENSG00000242366 or UGT1A10 or UGT1A3 or UGT1A7 or UGT1A4.
- 1.9399e-07 prot_P36537 [extracellular] + pmet_HMR_2463_REV [cytosol] => 10-hydroxy-octadec-(12Z)-enoate-9-beta-D-glucuronide [cytosol] + H+ [cytosol] + UDP [cytosol]. (reversible) (No1), encoded by UGT2B10.
- 10-hydroxy-octadec-(12Z)-enoate-9-beta-D-glucuronide + H+ + UDP => pmet_HMR_2463 in the cytosol. (arm), encoded by UGT2B10 or UGT2A3 or UGT2B28 or UGT3A1 or UGT2B4 or UGT1A6 or UGT3A2 or UGT2B7 or UGT2A1 or UGT2B15 or UGT2B17 or UGT2B11 or UGT1A5 or UGT1A1 or ENSG00000242366 or UGT1A10 or UGT1A3 or UGT1A7 or UGT1A4.
- 1.9399e-07 prot_P36537 [extracellular] + pmet_HMR_2463 [cytosol] => 9,10-hydroxyoctadec-12(Z)-enoate [cytosol] + UDP-glucuronate [cytosol]. (No1), encoded by UGT2B10.
- 12,13-hydroxyoctadec-9(z)-enoate + UDP-glucuronate => pmet_HMR_2467 in the cytosol. (arm), encoded by UGT2B10 or UGT2A3 or UGT2B28 or UGT3A1 or UGT2B4 or UGT1A6 or UGT3A2 or UGT2B7 or UGT2A1 or UGT2B15 or UGT2B17 or UGT2B11 or UGT1A5 or UGT1A1 or ENSG00000242366 or UGT1A10 or UGT1A3 or UGT1A7 or UGT1A4.
- 1.9399e-07 prot_P36537 [extracellular] + pmet_HMR_2467 [cytosol] => 12-hydroxy-13-O-D-glucuronoside-octadec-(9Z)-enoate [cytosol] + H+ [cytosol] + UDP [cytosol]. (No1), encoded by UGT2B10.
- 12-hydroxy-13-O-D-glucuronoside-octadec-(9Z)-enoate + H+ + UDP => pmet_HMR_2467_REV in the cytosol. (reversible) (arm), encoded by UGT2B10 or UGT2A3 or UGT2B28 or UGT3A1 or UGT2B4 or UGT1A6 or UGT3A2 or UGT2B7 or UGT2A1 or UGT2B15 or UGT2B17 or UGT2B11 or UGT1A5 or UGT1A1 or ENSG00000242366 or UGT1A10 or UGT1A3 or UGT1A7 or UGT1A4.
- 1.9399e-07 prot_P36537 [extracellular] + pmet_HMR_2467_REV [cytosol] => 12,13-hydroxyoctadec-9(z)-enoate [cytosol] + UDP-glucuronate [cytosol]. (reversible) (No1), encoded by UGT2B10.
- 12,13-hydroxyoctadec-9(z)-enoate + UDP-glucuronate => pmet_HMR_2469 in the cytosol. (arm), encoded by UGT2B10 or UGT2A3 or UGT2B28 or UGT3A1 or UGT2B4 or UGT1A6 or UGT3A2 or UGT2B7 or UGT2A1 or UGT2B15 or UGT2B17 or UGT2B11 or UGT1A5 or UGT1A1 or ENSG00000242366 or UGT1A10 or UGT1A3 or UGT1A7 or UGT1A4.
- 1.9399e-07 prot_P36537 [extracellular] + pmet_HMR_2469 [cytosol] => 12-O-D-glucuronoside-13-hydroxyoctadec-(9Z)-enoate [cytosol] + H+ [cytosol] + UDP [cytosol]. (No1), encoded by UGT2B10.
- 12-O-D-glucuronoside-13-hydroxyoctadec-(9Z)-enoate + H+ + UDP => pmet_HMR_2469_REV in the cytosol. (reversible) (arm), encoded by UGT2B10 or UGT2A3 or UGT2B28 or UGT3A1 or UGT2B4 or UGT1A6 or UGT3A2 or UGT2B7 or UGT2A1 or UGT2B15 or UGT2B17 or UGT2B11 or UGT1A5 or UGT1A1 or ENSG00000242366 or UGT1A10 or UGT1A3 or UGT1A7 or UGT1A4.
- 1.9399e-07 prot_P36537 [extracellular] + pmet_HMR_2469_REV [cytosol] => 12,13-hydroxyoctadec-9(z)-enoate [cytosol] + UDP-glucuronate [cytosol]. (reversible) (No1), encoded by UGT2B10.
- 12,13-hydroxyoctadec-9(z)-enoate => pmet_HMR_2465_REV in the cytosol. (reversible) (arm), encoded by EPHX2 or EPHX1.
- 5.5556e-05 prot_P34913 [extracellular] + pmet_HMR_2465_REV [cytosol] => 12(13)-EpOME [cytosol] + H2O [cytosol]. (reversible) (No1), encoded by EPHX2.
- 12(13)-EpOME + H2O => pmet_HMR_2465 in the cytosol. (arm), encoded by EPHX2 or EPHX1.
- 5.5556e-05 prot_P34913 [extracellular] + pmet_HMR_2465 [cytosol] => 12,13-hydroxyoctadec-9(z)-enoate [cytosol]. (No1), encoded by EPHX2.
- 0.00020745 prot_P07099 [extracellular] + pmet_HMR_2465 [cytosol] => 12,13-hydroxyoctadec-9(z)-enoate [cytosol]. (No2), encoded by EPHX1.
- 0.00020745 prot_P07099 [extracellular] + pmet_HMR_2465_REV [cytosol] => 12(13)-EpOME [cytosol] + H2O [cytosol]. (reversible) (No2), encoded by EPHX1.
- 1.9399e-07 prot_Q6UWM9 [extracellular] + pmet_HMR_2469_REV [cytosol] => 12,13-hydroxyoctadec-9(z)-enoate [cytosol] + UDP-glucuronate [cytosol]. (reversible) (No2), encoded by UGT2A3.
- 1.9399e-07 prot_Q9BY64 [extracellular] + pmet_HMR_2469_REV [cytosol] => 12,13-hydroxyoctadec-9(z)-enoate [cytosol] + UDP-glucuronate [cytosol]. (reversible) (No3), encoded by UGT2B28.
- 1.9399e-07 prot_Q6NUS8 [extracellular] + pmet_HMR_2469_REV [cytosol] => 12,13-hydroxyoctadec-9(z)-enoate [cytosol] + UDP-glucuronate [cytosol]. (reversible) (No4), encoded by UGT3A1.
- 1.9399e-07 prot_P06133 [extracellular] + pmet_HMR_2469_REV [cytosol] => 12,13-hydroxyoctadec-9(z)-enoate [cytosol] + UDP-glucuronate [cytosol]. (reversible) (No5), encoded by UGT2B4.
- 1.9399e-07 prot_P19224 [extracellular] + pmet_HMR_2469_REV [cytosol] => 12,13-hydroxyoctadec-9(z)-enoate [cytosol] + UDP-glucuronate [cytosol]. (reversible) (No6), encoded by UGT1A6.
- 1.9399e-07 prot_Q3SY77 [extracellular] + pmet_HMR_2469_REV [cytosol] => 12,13-hydroxyoctadec-9(z)-enoate [cytosol] + UDP-glucuronate [cytosol]. (reversible) (No7), encoded by UGT3A2.
- 1.9399e-07 prot_P16662 [extracellular] + pmet_HMR_2469_REV [cytosol] => 12,13-hydroxyoctadec-9(z)-enoate [cytosol] + UDP-glucuronate [cytosol]. (reversible) (No8), encoded by UGT2B7.
- 1.9399e-07 prot_Q9Y4X1 [extracellular] + pmet_HMR_2469_REV [cytosol] => 12,13-hydroxyoctadec-9(z)-enoate [cytosol] + UDP-glucuronate [cytosol]. (reversible) (No9), encoded by UGT2A1.
- 1.9399e-07 prot_P54855 [extracellular] + pmet_HMR_2469_REV [cytosol] => 12,13-hydroxyoctadec-9(z)-enoate [cytosol] + UDP-glucuronate [cytosol]. (reversible) (No10), encoded by UGT2B15.
- 1.9399e-07 prot_O75795 [extracellular] + pmet_HMR_2469_REV [cytosol] => 12,13-hydroxyoctadec-9(z)-enoate [cytosol] + UDP-glucuronate [cytosol]. (reversible) (No11), encoded by UGT2B17.
- 1.9399e-07 prot_O75310 [extracellular] + pmet_HMR_2469_REV [cytosol] => 12,13-hydroxyoctadec-9(z)-enoate [cytosol] + UDP-glucuronate [cytosol]. (reversible) (No12), encoded by UGT2B11.
- 1.9399e-07 prot_P35504 [extracellular] + pmet_HMR_2469_REV [cytosol] => 12,13-hydroxyoctadec-9(z)-enoate [cytosol] + UDP-glucuronate [cytosol]. (reversible) (No13), encoded by UGT1A5.
- 1.9399e-07 prot_P22309 [extracellular] + pmet_HMR_2469_REV [cytosol] => 12,13-hydroxyoctadec-9(z)-enoate [cytosol] + UDP-glucuronate [cytosol]. (reversible) (No14), encoded by UGT1A1.
- 1.9399e-07 prot_Q9HAW9 [extracellular] + pmet_HMR_2469_REV [cytosol] => 12,13-hydroxyoctadec-9(z)-enoate [cytosol] + UDP-glucuronate [cytosol]. (reversible) (No15), encoded by ENSG00000242366.
- 1.9399e-07 prot_Q9HAW8 [extracellular] + pmet_HMR_2469_REV [cytosol] => 12,13-hydroxyoctadec-9(z)-enoate [cytosol] + UDP-glucuronate [cytosol]. (reversible) (No16), encoded by UGT1A10.
- 1.9399e-07 prot_P35503 [extracellular] + pmet_HMR_2469_REV [cytosol] => 12,13-hydroxyoctadec-9(z)-enoate [cytosol] + UDP-glucuronate [cytosol]. (reversible) (No17), encoded by UGT1A3.
- 1.9399e-07 prot_Q9HAW7 [extracellular] + pmet_HMR_2469_REV [cytosol] => 12,13-hydroxyoctadec-9(z)-enoate [cytosol] + UDP-glucuronate [cytosol]. (reversible) (No18), encoded by UGT1A7.
- 1.9399e-07 prot_P22310 [extracellular] + pmet_HMR_2469_REV [cytosol] => 12,13-hydroxyoctadec-9(z)-enoate [cytosol] + UDP-glucuronate [cytosol]. (reversible) (No19), encoded by UGT1A4.
- 1.9399e-07 prot_Q6UWM9 [extracellular] + pmet_HMR_2469 [cytosol] => 12-O-D-glucuronoside-13-hydroxyoctadec-(9Z)-enoate [cytosol] + H+ [cytosol] + UDP [cytosol]. (No2), encoded by UGT2A3.
- 1.9399e-07 prot_Q9BY64 [extracellular] + pmet_HMR_2469 [cytosol] => 12-O-D-glucuronoside-13-hydroxyoctadec-(9Z)-enoate [cytosol] + H+ [cytosol] + UDP [cytosol]. (No3), encoded by UGT2B28.
- 1.9399e-07 prot_Q6NUS8 [extracellular] + pmet_HMR_2469 [cytosol] => 12-O-D-glucuronoside-13-hydroxyoctadec-(9Z)-enoate [cytosol] + H+ [cytosol] + UDP [cytosol]. (No4), encoded by UGT3A1.
- 1.9399e-07 prot_P06133 [extracellular] + pmet_HMR_2469 [cytosol] => 12-O-D-glucuronoside-13-hydroxyoctadec-(9Z)-enoate [cytosol] + H+ [cytosol] + UDP [cytosol]. (No5), encoded by UGT2B4.
- 1.9399e-07 prot_P19224 [extracellular] + pmet_HMR_2469 [cytosol] => 12-O-D-glucuronoside-13-hydroxyoctadec-(9Z)-enoate [cytosol] + H+ [cytosol] + UDP [cytosol]. (No6), encoded by UGT1A6.
- 1.9399e-07 prot_Q3SY77 [extracellular] + pmet_HMR_2469 [cytosol] => 12-O-D-glucuronoside-13-hydroxyoctadec-(9Z)-enoate [cytosol] + H+ [cytosol] + UDP [cytosol]. (No7), encoded by UGT3A2.
- 1.9399e-07 prot_P16662 [extracellular] + pmet_HMR_2469 [cytosol] => 12-O-D-glucuronoside-13-hydroxyoctadec-(9Z)-enoate [cytosol] + H+ [cytosol] + UDP [cytosol]. (No8), encoded by UGT2B7.
- 1.9399e-07 prot_Q9Y4X1 [extracellular] + pmet_HMR_2469 [cytosol] => 12-O-D-glucuronoside-13-hydroxyoctadec-(9Z)-enoate [cytosol] + H+ [cytosol] + UDP [cytosol]. (No9), encoded by UGT2A1.
- 1.9399e-07 prot_P54855 [extracellular] + pmet_HMR_2469 [cytosol] => 12-O-D-glucuronoside-13-hydroxyoctadec-(9Z)-enoate [cytosol] + H+ [cytosol] + UDP [cytosol]. (No10), encoded by UGT2B15.
- 1.9399e-07 prot_O75795 [extracellular] + pmet_HMR_2469 [cytosol] => 12-O-D-glucuronoside-13-hydroxyoctadec-(9Z)-enoate [cytosol] + H+ [cytosol] + UDP [cytosol]. (No11), encoded by UGT2B17.
- 1.9399e-07 prot_O75310 [extracellular] + pmet_HMR_2469 [cytosol] => 12-O-D-glucuronoside-13-hydroxyoctadec-(9Z)-enoate [cytosol] + H+ [cytosol] + UDP [cytosol]. (No12), encoded by UGT2B11.
- 1.9399e-07 prot_P35504 [extracellular] + pmet_HMR_2469 [cytosol] => 12-O-D-glucuronoside-13-hydroxyoctadec-(9Z)-enoate [cytosol] + H+ [cytosol] + UDP [cytosol]. (No13), encoded by UGT1A5.
- 1.9399e-07 prot_P22309 [extracellular] + pmet_HMR_2469 [cytosol] => 12-O-D-glucuronoside-13-hydroxyoctadec-(9Z)-enoate [cytosol] + H+ [cytosol] + UDP [cytosol]. (No14), encoded by UGT1A1.
- 1.9399e-07 prot_Q9HAW9 [extracellular] + pmet_HMR_2469 [cytosol] => 12-O-D-glucuronoside-13-hydroxyoctadec-(9Z)-enoate [cytosol] + H+ [cytosol] + UDP [cytosol]. (No15), encoded by ENSG00000242366.
- 1.9399e-07 prot_Q9HAW8 [extracellular] + pmet_HMR_2469 [cytosol] => 12-O-D-glucuronoside-13-hydroxyoctadec-(9Z)-enoate [cytosol] + H+ [cytosol] + UDP [cytosol]. (No16), encoded by UGT1A10.
- 1.9399e-07 prot_P35503 [extracellular] + pmet_HMR_2469 [cytosol] => 12-O-D-glucuronoside-13-hydroxyoctadec-(9Z)-enoate [cytosol] + H+ [cytosol] + UDP [cytosol]. (No17), encoded by UGT1A3.
- 1.9399e-07 prot_Q9HAW7 [extracellular] + pmet_HMR_2469 [cytosol] => 12-O-D-glucuronoside-13-hydroxyoctadec-(9Z)-enoate [cytosol] + H+ [cytosol] + UDP [cytosol]. (No18), encoded by UGT1A7.
- 1.9399e-07 prot_P22310 [extracellular] + pmet_HMR_2469 [cytosol] => 12-O-D-glucuronoside-13-hydroxyoctadec-(9Z)-enoate [cytosol] + H+ [cytosol] + UDP [cytosol]. (No19), encoded by UGT1A4.
- 1.9399e-07 prot_Q6UWM9 [extracellular] + pmet_HMR_2467_REV [cytosol] => 12,13-hydroxyoctadec-9(z)-enoate [cytosol] + UDP-glucuronate [cytosol]. (reversible) (No2), encoded by UGT2A3.
- 1.9399e-07 prot_Q9BY64 [extracellular] + pmet_HMR_2467_REV [cytosol] => 12,13-hydroxyoctadec-9(z)-enoate [cytosol] + UDP-glucuronate [cytosol]. (reversible) (No3), encoded by UGT2B28.
- 1.9399e-07 prot_Q6NUS8 [extracellular] + pmet_HMR_2467_REV [cytosol] => 12,13-hydroxyoctadec-9(z)-enoate [cytosol] + UDP-glucuronate [cytosol]. (reversible) (No4), encoded by UGT3A1.
- 1.9399e-07 prot_P06133 [extracellular] + pmet_HMR_2467_REV [cytosol] => 12,13-hydroxyoctadec-9(z)-enoate [cytosol] + UDP-glucuronate [cytosol]. (reversible) (No5), encoded by UGT2B4.
- 1.9399e-07 prot_P19224 [extracellular] + pmet_HMR_2467_REV [cytosol] => 12,13-hydroxyoctadec-9(z)-enoate [cytosol] + UDP-glucuronate [cytosol]. (reversible) (No6), encoded by UGT1A6.
- 1.9399e-07 prot_Q3SY77 [extracellular] + pmet_HMR_2467_REV [cytosol] => 12,13-hydroxyoctadec-9(z)-enoate [cytosol] + UDP-glucuronate [cytosol]. (reversible) (No7), encoded by UGT3A2.
- 1.9399e-07 prot_P16662 [extracellular] + pmet_HMR_2467_REV [cytosol] => 12,13-hydroxyoctadec-9(z)-enoate [cytosol] + UDP-glucuronate [cytosol]. (reversible) (No8), encoded by UGT2B7.
- 1.9399e-07 prot_Q9Y4X1 [extracellular] + pmet_HMR_2467_REV [cytosol] => 12,13-hydroxyoctadec-9(z)-enoate [cytosol] + UDP-glucuronate [cytosol]. (reversible) (No9), encoded by UGT2A1.
- 1.9399e-07 prot_P54855 [extracellular] + pmet_HMR_2467_REV [cytosol] => 12,13-hydroxyoctadec-9(z)-enoate [cytosol] + UDP-glucuronate [cytosol]. (reversible) (No10), encoded by UGT2B15.
- 1.9399e-07 prot_O75795 [extracellular] + pmet_HMR_2467_REV [cytosol] => 12,13-hydroxyoctadec-9(z)-enoate [cytosol] + UDP-glucuronate [cytosol]. (reversible) (No11), encoded by UGT2B17.
- 1.9399e-07 prot_O75310 [extracellular] + pmet_HMR_2467_REV [cytosol] => 12,13-hydroxyoctadec-9(z)-enoate [cytosol] + UDP-glucuronate [cytosol]. (reversible) (No12), encoded by UGT2B11.
- 1.9399e-07 prot_P35504 [extracellular] + pmet_HMR_2467_REV [cytosol] => 12,13-hydroxyoctadec-9(z)-enoate [cytosol] + UDP-glucuronate [cytosol]. (reversible) (No13), encoded by UGT1A5.
- 1.9399e-07 prot_P22309 [extracellular] + pmet_HMR_2467_REV [cytosol] => 12,13-hydroxyoctadec-9(z)-enoate [cytosol] + UDP-glucuronate [cytosol]. (reversible) (No14), encoded by UGT1A1.
- 1.9399e-07 prot_Q9HAW9 [extracellular] + pmet_HMR_2467_REV [cytosol] => 12,13-hydroxyoctadec-9(z)-enoate [cytosol] + UDP-glucuronate [cytosol]. (reversible) (No15), encoded by ENSG00000242366.
- 1.9399e-07 prot_Q9HAW8 [extracellular] + pmet_HMR_2467_REV [cytosol] => 12,13-hydroxyoctadec-9(z)-enoate [cytosol] + UDP-glucuronate [cytosol]. (reversible) (No16), encoded by UGT1A10.
- 1.9399e-07 prot_P35503 [extracellular] + pmet_HMR_2467_REV [cytosol] => 12,13-hydroxyoctadec-9(z)-enoate [cytosol] + UDP-glucuronate [cytosol]. (reversible) (No17), encoded by UGT1A3.
- 1.9399e-07 prot_Q9HAW7 [extracellular] + pmet_HMR_2467_REV [cytosol] => 12,13-hydroxyoctadec-9(z)-enoate [cytosol] + UDP-glucuronate [cytosol]. (reversible) (No18), encoded by UGT1A7.
- 1.9399e-07 prot_P22310 [extracellular] + pmet_HMR_2467_REV [cytosol] => 12,13-hydroxyoctadec-9(z)-enoate [cytosol] + UDP-glucuronate [cytosol]. (reversible) (No19), encoded by UGT1A4.
- 1.9399e-07 prot_Q6UWM9 [extracellular] + pmet_HMR_2467 [cytosol] => 12-hydroxy-13-O-D-glucuronoside-octadec-(9Z)-enoate [cytosol] + H+ [cytosol] + UDP [cytosol]. (No2), encoded by UGT2A3.
- 1.9399e-07 prot_Q9BY64 [extracellular] + pmet_HMR_2467 [cytosol] => 12-hydroxy-13-O-D-glucuronoside-octadec-(9Z)-enoate [cytosol] + H+ [cytosol] + UDP [cytosol]. (No3), encoded by UGT2B28.
- 1.9399e-07 prot_Q6NUS8 [extracellular] + pmet_HMR_2467 [cytosol] => 12-hydroxy-13-O-D-glucuronoside-octadec-(9Z)-enoate [cytosol] + H+ [cytosol] + UDP [cytosol]. (No4), encoded by UGT3A1.
- 1.9399e-07 prot_P06133 [extracellular] + pmet_HMR_2467 [cytosol] => 12-hydroxy-13-O-D-glucuronoside-octadec-(9Z)-enoate [cytosol] + H+ [cytosol] + UDP [cytosol]. (No5), encoded by UGT2B4.
- 1.9399e-07 prot_P19224 [extracellular] + pmet_HMR_2467 [cytosol] => 12-hydroxy-13-O-D-glucuronoside-octadec-(9Z)-enoate [cytosol] + H+ [cytosol] + UDP [cytosol]. (No6), encoded by UGT1A6.
- 1.9399e-07 prot_Q3SY77 [extracellular] + pmet_HMR_2467 [cytosol] => 12-hydroxy-13-O-D-glucuronoside-octadec-(9Z)-enoate [cytosol] + H+ [cytosol] + UDP [cytosol]. (No7), encoded by UGT3A2.
- 1.9399e-07 prot_P16662 [extracellular] + pmet_HMR_2467 [cytosol] => 12-hydroxy-13-O-D-glucuronoside-octadec-(9Z)-enoate [cytosol] + H+ [cytosol] + UDP [cytosol]. (No8), encoded by UGT2B7.
- 1.9399e-07 prot_Q9Y4X1 [extracellular] + pmet_HMR_2467 [cytosol] => 12-hydroxy-13-O-D-glucuronoside-octadec-(9Z)-enoate [cytosol] + H+ [cytosol] + UDP [cytosol]. (No9), encoded by UGT2A1.
- 1.9399e-07 prot_P54855 [extracellular] + pmet_HMR_2467 [cytosol] => 12-hydroxy-13-O-D-glucuronoside-octadec-(9Z)-enoate [cytosol] + H+ [cytosol] + UDP [cytosol]. (No10), encoded by UGT2B15.
- 1.9399e-07 prot_O75795 [extracellular] + pmet_HMR_2467 [cytosol] => 12-hydroxy-13-O-D-glucuronoside-octadec-(9Z)-enoate [cytosol] + H+ [cytosol] + UDP [cytosol]. (No11), encoded by UGT2B17.
- 1.9399e-07 prot_O75310 [extracellular] + pmet_HMR_2467 [cytosol] => 12-hydroxy-13-O-D-glucuronoside-octadec-(9Z)-enoate [cytosol] + H+ [cytosol] + UDP [cytosol]. (No12), encoded by UGT2B11.
- 1.9399e-07 prot_P35504 [extracellular] + pmet_HMR_2467 [cytosol] => 12-hydroxy-13-O-D-glucuronoside-octadec-(9Z)-enoate [cytosol] + H+ [cytosol] + UDP [cytosol]. (No13), encoded by UGT1A5.
- 1.9399e-07 prot_P22309 [extracellular] + pmet_HMR_2467 [cytosol] => 12-hydroxy-13-O-D-glucuronoside-octadec-(9Z)-enoate [cytosol] + H+ [cytosol] + UDP [cytosol]. (No14), encoded by UGT1A1.
- 1.9399e-07 prot_Q9HAW9 [extracellular] + pmet_HMR_2467 [cytosol] => 12-hydroxy-13-O-D-glucuronoside-octadec-(9Z)-enoate [cytosol] + H+ [cytosol] + UDP [cytosol]. (No15), encoded by ENSG00000242366.
- 1.9399e-07 prot_Q9HAW8 [extracellular] + pmet_HMR_2467 [cytosol] => 12-hydroxy-13-O-D-glucuronoside-octadec-(9Z)-enoate [cytosol] + H+ [cytosol] + UDP [cytosol]. (No16), encoded by UGT1A10.
- 1.9399e-07 prot_P35503 [extracellular] + pmet_HMR_2467 [cytosol] => 12-hydroxy-13-O-D-glucuronoside-octadec-(9Z)-enoate [cytosol] + H+ [cytosol] + UDP [cytosol]. (No17), encoded by UGT1A3.
- 1.9399e-07 prot_Q9HAW7 [extracellular] + pmet_HMR_2467 [cytosol] => 12-hydroxy-13-O-D-glucuronoside-octadec-(9Z)-enoate [cytosol] + H+ [cytosol] + UDP [cytosol]. (No18), encoded by UGT1A7.
- 1.9399e-07 prot_P22310 [extracellular] + pmet_HMR_2467 [cytosol] => 12-hydroxy-13-O-D-glucuronoside-octadec-(9Z)-enoate [cytosol] + H+ [cytosol] + UDP [cytosol]. (No19), encoded by UGT1A4.
- 1.9399e-07 prot_Q6UWM9 [extracellular] + pmet_HMR_2463 [cytosol] => 9,10-hydroxyoctadec-12(Z)-enoate [cytosol] + UDP-glucuronate [cytosol]. (No2), encoded by UGT2A3.
- 1.9399e-07 prot_Q9BY64 [extracellular] + pmet_HMR_2463 [cytosol] => 9,10-hydroxyoctadec-12(Z)-enoate [cytosol] + UDP-glucuronate [cytosol]. (No3), encoded by UGT2B28.
- 1.9399e-07 prot_Q6NUS8 [extracellular] + pmet_HMR_2463 [cytosol] => 9,10-hydroxyoctadec-12(Z)-enoate [cytosol] + UDP-glucuronate [cytosol]. (No4), encoded by UGT3A1.
- 1.9399e-07 prot_P06133 [extracellular] + pmet_HMR_2463 [cytosol] => 9,10-hydroxyoctadec-12(Z)-enoate [cytosol] + UDP-glucuronate [cytosol]. (No5), encoded by UGT2B4.
- 1.9399e-07 prot_P19224 [extracellular] + pmet_HMR_2463 [cytosol] => 9,10-hydroxyoctadec-12(Z)-enoate [cytosol] + UDP-glucuronate [cytosol]. (No6), encoded by UGT1A6.
- 1.9399e-07 prot_Q3SY77 [extracellular] + pmet_HMR_2463 [cytosol] => 9,10-hydroxyoctadec-12(Z)-enoate [cytosol] + UDP-glucuronate [cytosol]. (No7), encoded by UGT3A2.
- 1.9399e-07 prot_P16662 [extracellular] + pmet_HMR_2463 [cytosol] => 9,10-hydroxyoctadec-12(Z)-enoate [cytosol] + UDP-glucuronate [cytosol]. (No8), encoded by UGT2B7.
- 1.9399e-07 prot_Q9Y4X1 [extracellular] + pmet_HMR_2463 [cytosol] => 9,10-hydroxyoctadec-12(Z)-enoate [cytosol] + UDP-glucuronate [cytosol]. (No9), encoded by UGT2A1.
- 1.9399e-07 prot_P54855 [extracellular] + pmet_HMR_2463 [cytosol] => 9,10-hydroxyoctadec-12(Z)-enoate [cytosol] + UDP-glucuronate [cytosol]. (No10), encoded by UGT2B15.
- 1.9399e-07 prot_O75795 [extracellular] + pmet_HMR_2463 [cytosol] => 9,10-hydroxyoctadec-12(Z)-enoate [cytosol] + UDP-glucuronate [cytosol]. (No11), encoded by UGT2B17.
- 1.9399e-07 prot_O75310 [extracellular] + pmet_HMR_2463 [cytosol] => 9,10-hydroxyoctadec-12(Z)-enoate [cytosol] + UDP-glucuronate [cytosol]. (No12), encoded by UGT2B11.
- 1.9399e-07 prot_P35504 [extracellular] + pmet_HMR_2463 [cytosol] => 9,10-hydroxyoctadec-12(Z)-enoate [cytosol] + UDP-glucuronate [cytosol]. (No13), encoded by UGT1A5.
- 1.9399e-07 prot_P22309 [extracellular] + pmet_HMR_2463 [cytosol] => 9,10-hydroxyoctadec-12(Z)-enoate [cytosol] + UDP-glucuronate [cytosol]. (No14), encoded by UGT1A1.
- 1.9399e-07 prot_Q9HAW9 [extracellular] + pmet_HMR_2463 [cytosol] => 9,10-hydroxyoctadec-12(Z)-enoate [cytosol] + UDP-glucuronate [cytosol]. (No15), encoded by ENSG00000242366.
- 1.9399e-07 prot_Q9HAW8 [extracellular] + pmet_HMR_2463 [cytosol] => 9,10-hydroxyoctadec-12(Z)-enoate [cytosol] + UDP-glucuronate [cytosol]. (No16), encoded by UGT1A10.
- 1.9399e-07 prot_P35503 [extracellular] + pmet_HMR_2463 [cytosol] => 9,10-hydroxyoctadec-12(Z)-enoate [cytosol] + UDP-glucuronate [cytosol]. (No17), encoded by UGT1A3.
- 1.9399e-07 prot_Q9HAW7 [extracellular] + pmet_HMR_2463 [cytosol] => 9,10-hydroxyoctadec-12(Z)-enoate [cytosol] + UDP-glucuronate [cytosol]. (No18), encoded by UGT1A7.
- 1.9399e-07 prot_P22310 [extracellular] + pmet_HMR_2463 [cytosol] => 9,10-hydroxyoctadec-12(Z)-enoate [cytosol] + UDP-glucuronate [cytosol]. (No19), encoded by UGT1A4.
- 1.9399e-07 prot_Q6UWM9 [extracellular] + pmet_HMR_2463_REV [cytosol] => 10-hydroxy-octadec-(12Z)-enoate-9-beta-D-glucuronide [cytosol] + H+ [cytosol] + UDP [cytosol]. (reversible) (No2), encoded by UGT2A3.
- 1.9399e-07 prot_Q9BY64 [extracellular] + pmet_HMR_2463_REV [cytosol] => 10-hydroxy-octadec-(12Z)-enoate-9-beta-D-glucuronide [cytosol] + H+ [cytosol] + UDP [cytosol]. (reversible) (No3), encoded by UGT2B28.
- 1.9399e-07 prot_Q6NUS8 [extracellular] + pmet_HMR_2463_REV [cytosol] => 10-hydroxy-octadec-(12Z)-enoate-9-beta-D-glucuronide [cytosol] + H+ [cytosol] + UDP [cytosol]. (reversible) (No4), encoded by UGT3A1.
- 1.9399e-07 prot_P06133 [extracellular] + pmet_HMR_2463_REV [cytosol] => 10-hydroxy-octadec-(12Z)-enoate-9-beta-D-glucuronide [cytosol] + H+ [cytosol] + UDP [cytosol]. (reversible) (No5), encoded by UGT2B4.
- 1.9399e-07 prot_P19224 [extracellular] + pmet_HMR_2463_REV [cytosol] => 10-hydroxy-octadec-(12Z)-enoate-9-beta-D-glucuronide [cytosol] + H+ [cytosol] + UDP [cytosol]. (reversible) (No6), encoded by UGT1A6.
- 1.9399e-07 prot_Q3SY77 [extracellular] + pmet_HMR_2463_REV [cytosol] => 10-hydroxy-octadec-(12Z)-enoate-9-beta-D-glucuronide [cytosol] + H+ [cytosol] + UDP [cytosol]. (reversible) (No7), encoded by UGT3A2.
- 1.9399e-07 prot_P16662 [extracellular] + pmet_HMR_2463_REV [cytosol] => 10-hydroxy-octadec-(12Z)-enoate-9-beta-D-glucuronide [cytosol] + H+ [cytosol] + UDP [cytosol]. (reversible) (No8), encoded by UGT2B7.
- 1.9399e-07 prot_Q9Y4X1 [extracellular] + pmet_HMR_2463_REV [cytosol] => 10-hydroxy-octadec-(12Z)-enoate-9-beta-D-glucuronide [cytosol] + H+ [cytosol] + UDP [cytosol]. (reversible) (No9), encoded by UGT2A1.
- 1.9399e-07 prot_P54855 [extracellular] + pmet_HMR_2463_REV [cytosol] => 10-hydroxy-octadec-(12Z)-enoate-9-beta-D-glucuronide [cytosol] + H+ [cytosol] + UDP [cytosol]. (reversible) (No10), encoded by UGT2B15.
- 1.9399e-07 prot_O75795 [extracellular] + pmet_HMR_2463_REV [cytosol] => 10-hydroxy-octadec-(12Z)-enoate-9-beta-D-glucuronide [cytosol] + H+ [cytosol] + UDP [cytosol]. (reversible) (No11), encoded by UGT2B17.
- 1.9399e-07 prot_O75310 [extracellular] + pmet_HMR_2463_REV [cytosol] => 10-hydroxy-octadec-(12Z)-enoate-9-beta-D-glucuronide [cytosol] + H+ [cytosol] + UDP [cytosol]. (reversible) (No12), encoded by UGT2B11.
- 1.9399e-07 prot_P35504 [extracellular] + pmet_HMR_2463_REV [cytosol] => 10-hydroxy-octadec-(12Z)-enoate-9-beta-D-glucuronide [cytosol] + H+ [cytosol] + UDP [cytosol]. (reversible) (No13), encoded by UGT1A5.
- 1.9399e-07 prot_P22309 [extracellular] + pmet_HMR_2463_REV [cytosol] => 10-hydroxy-octadec-(12Z)-enoate-9-beta-D-glucuronide [cytosol] + H+ [cytosol] + UDP [cytosol]. (reversible) (No14), encoded by UGT1A1.
- 1.9399e-07 prot_Q9HAW9 [extracellular] + pmet_HMR_2463_REV [cytosol] => 10-hydroxy-octadec-(12Z)-enoate-9-beta-D-glucuronide [cytosol] + H+ [cytosol] + UDP [cytosol]. (reversible) (No15), encoded by ENSG00000242366.
- 1.9399e-07 prot_Q9HAW8 [extracellular] + pmet_HMR_2463_REV [cytosol] => 10-hydroxy-octadec-(12Z)-enoate-9-beta-D-glucuronide [cytosol] + H+ [cytosol] + UDP [cytosol]. (reversible) (No16), encoded by UGT1A10.
- 1.9399e-07 prot_P35503 [extracellular] + pmet_HMR_2463_REV [cytosol] => 10-hydroxy-octadec-(12Z)-enoate-9-beta-D-glucuronide [cytosol] + H+ [cytosol] + UDP [cytosol]. (reversible) (No17), encoded by UGT1A3.
- 1.9399e-07 prot_Q9HAW7 [extracellular] + pmet_HMR_2463_REV [cytosol] => 10-hydroxy-octadec-(12Z)-enoate-9-beta-D-glucuronide [cytosol] + H+ [cytosol] + UDP [cytosol]. (reversible) (No18), encoded by UGT1A7.
- 1.9399e-07 prot_P22310 [extracellular] + pmet_HMR_2463_REV [cytosol] => 10-hydroxy-octadec-(12Z)-enoate-9-beta-D-glucuronide [cytosol] + H+ [cytosol] + UDP [cytosol]. (reversible) (No19), encoded by UGT1A4.
- pmet_HMR_2459 [cytosol] + 0.00020745 prot_P07099 [extracellular] => 9,10-hydroxyoctadec-12(Z)-enoate [cytosol]. (No2), encoded by EPHX1.

Subsystem: Linoleate metabolism